One subsystem of Model Exported from COBRA Toolbox (emilpaulitz/PCM), a genome-scale metabolic model of an organism or community that the file does not name: 14 reactions and 8 genes.

- Adenosine 5-triphosphate + Glutamate + 2 H+, proton + 5,6,7,8-Tetrahydrofolate => Adenosine 5-diphosphate + Orthophosphate + THF-L-glutamate; Tetrahydropteroyldiglutamate; in the chloroplast. Folylpolyglutamate synthase, second glutamate (EC 6.3.2.17), no gene assigned. KEGG R00942.
- Adenosine 5-diphosphate + Orthophosphate + THF-L-glutamate; Tetrahydropteroyldiglutamate; => Adenosine 5-triphosphate + Glutamate + 2 H+, proton + 5,6,7,8-Tetrahydrofolate in the chloroplast. Folylpolyglutamate synthase, second glutamate (reversible) (EC 6.3.2.17), no gene assigned. KEGG R00942.
- Adenosine 5-triphosphate + Glutamate + THF-L-glutamate; Tetrahydropteroyldiglutamate; => Adenosine 5-diphosphate + Orthophosphate + Tetrahydropteroyltri-L-glutamate in the chloroplast. Folylpolyglutamate synthase, third glutamate (EC 6.3.2.17), no gene assigned. KEGG R04241.
- Adenosine 5-diphosphate + Orthophosphate + Tetrahydropteroyltri-L-glutamate => Adenosine 5-triphosphate + Glutamate + THF-L-glutamate; Tetrahydropteroyldiglutamate; in the chloroplast. Folylpolyglutamate synthase, third glutamate (reversible) (EC 6.3.2.17), no gene assigned. KEGG R04241.
- Glutamine + H+, proton + Chorismate => Glutamate + 4-Amino-4-deoxychorismate in the chloroplast. chorismate:L-glutamine aminotransferase; 2.6.1.85, encoded by ATYo_0_2G27870. KEGG R01716.
- 4-Amino-4-deoxychorismate => Pyruvate + H+, proton + 4-Aminobenzoate; p-ABA in the chloroplast. 4-amino-4-deoxychorismate pyruvate-lyase; 4.1.3.38, encoded by ATYo_0_2G28560 and At1g24807 and At3g55870 and At5g57890. KEGG R05553.
- 4-Aminobenzoate; p-ABA [chloroplast] => 4-Aminobenzoate; p-ABA [cytosol] + THF biosynthesis ex-/import constraint [chloroplast]. p-ABA transporter, precursor for THF production, no gene assigned.
- 5,6,7,8-Tetrahydrofolate [cytosol] + THF biosynthesis ex-/import constraint [chloroplast] => 5,6,7,8-Tetrahydrofolate [chloroplast]. Tr_THF, no gene assigned.
- 5,6,7,8-Tetrahydrofolate [chloroplast] => 5,6,7,8-Tetrahydrofolate [cytosol] + THF biosynthesis ex-/import constraint [chloroplast]. Tr_THF (reversible), no gene assigned.
- 4-Amino-4-deoxychorismate => Pyruvate + H+, proton + 4-Aminobenzoate; p-ABA in the chloroplast. 4-amino-4-deoxychorismate pyruvate-lyase; 4.1.3.38, encoded by ATYo_0_2G28560 and At1g24909 and At3g55870 and At5g57890. KEGG R05553.
- 4-Amino-4-deoxychorismate => Pyruvate + H+, proton + 4-Aminobenzoate; p-ABA in the chloroplast. 4-amino-4-deoxychorismate pyruvate-lyase; 4.1.3.38, encoded by ATYo_0_2G28560 and At1g25220 and At3g55870 and At5g57890. KEGG R05553.
- 4-Amino-4-deoxychorismate => Pyruvate + H+, proton + 4-Aminobenzoate; p-ABA in the chloroplast. 4-amino-4-deoxychorismate pyruvate-lyase; 4.1.3.38, encoded by ATYo_0_2G28560 and At1g24807 and At5g05730 and At5g57890. KEGG R05553.
- 4-Amino-4-deoxychorismate => Pyruvate + H+, proton + 4-Aminobenzoate; p-ABA in the chloroplast. 4-amino-4-deoxychorismate pyruvate-lyase; 4.1.3.38, encoded by ATYo_0_2G28560 and At1g24909 and At5g05730 and At5g57890. KEGG R05553.
- 4-Amino-4-deoxychorismate => Pyruvate + H+, proton + 4-Aminobenzoate; p-ABA in the chloroplast. 4-amino-4-deoxychorismate pyruvate-lyase; 4.1.3.38, encoded by ATYo_0_2G28560 and At1g25220 and At5g05730 and At5g57890. KEGG R05553.

Genes: ATYo_0_2G27870, ATYo_0_2G28560, At1g24807, At3g55870, At5g57890, At1g24909, At1g25220, At5g05730

Subsystem: THF biosynthesis